Cofactor and Prosthetic Group Biosynthesis in an organism or community that the file does not name
Subsystem of SRR9205578.asm1 (Gibbons-Lab/2021_microbiome_course_data), a genome-scale metabolic model of an organism or community that the file does not name. It holds 124 reactions and 103 genes.
The model file names no subsystems; reactions are grouped by the subsystem or pathway that their identifiers have in BiGG, VMH, KEGG or MetaCyc, so a group may be only a fragment of its pathway.

reaction | equation | compartment | EC | gene rule | PMID
4-Hydroxy-L-threonine kinase | 4-Hydroxy-L-threonine + ATP => ADP + H+ + O-Phospho-4-hydroxy-L-threonine | cytosol | 2.7.1 | - | -
O-Phospho-4-hydroxy-L-threonine:2-oxoglutarate aminotransferase | L-Glutamate + 2-Oxo-3-hydroxy-4-phosphobutanoate <=> 2-Oxoglutarate + O-Phospho-4-hydroxy-L-threonine | cytosol | 2.6.1.52 | k141_6_131 | -
2-oxoglutarate decarboxylase | 2-Oxoglutarate + H+ + Thiamine diphosphate => CO2 + Succinate semialdehyde-thiamin diphosphate anion | cytosol | 4.1.1.71 | k141_12_45 | -
2-succinyl-6-hydroxy-2,4-cyclohexadiene 1-carboxylate synthase | Isochorismate + Succinate semialdehyde-thiamin diphosphate anion => 2-Succinyl-6-hydroxy-2,4-cyclohexadiene-1-carboxylate + Pyruvate + Thiamine diphosphate | cytosol | - | k141_12_45 | -
O-succinylbenzoate-CoA synthase | 2-Succinyl-6-hydroxy-2,4-cyclohexadiene-1-carboxylate => H2O + O-Succinylbenzoate | cytosol | 4.2.1.113 | - | -
O-succinylbenzoate-CoA ligase | ATP + CoA + O-Succinylbenzoate => AMP + Diphosphate + O-Succinylbenzoyl-CoA | cytosol | 6.2.1.26 | k141_45_13 | -
1,4-dihydroxy-2-napthoyl-CoA synthase | H+ + O-Succinylbenzoyl-CoA => 1,4-dihydroxy-2-napthoyl-CoA + H2O | cytosol | - | k141_19_243 | -
1,4-dihydroxy-2-napthoyl-CoA thioesterase | 1,4-dihydroxy-2-napthoyl-CoA + H2O => CoA + 1,4-Dihydroxy-2-naphthoate + H+ | cytosol | - | - | -
1,4-dihydroxy-2-naphthoate octaprenyltransferase | 1,4-Dihydroxy-2-naphthoate + H+ + All-trans-Octaprenyl diphosphate => 2-Demethylmenaquinol 8 + CO2 + Diphosphate | cytosol | 2.5.1.74 | k141_23_230 | -
S-adenosylmethione:2-demthylmenaquinole methyltransferase (menaquinone 8) | 2-Demethylmenaquinol 8 + S-Adenosyl-L-methionine => S-Adenosyl-L-homocysteine + H+ + Menaquinol 8 | cytosol | 2.1.1.163 | k141_22_12 | -
Naphthoate synthase | O-Succinylbenzoyl-CoA => CoA + 1,4-Dihydroxy-2-naphthoate | cytosol | 4.1.3.36 | k141_19_243 | -
1-deoxy-D-xylulose 5-phosphate synthase | Glyceraldehyde 3-phosphate + H+ + Pyruvate => CO2 + 1-deoxy-D-xylulose 5-phosphate | cytosol | 2.2.1.7 | k141_19_267 | -
1-deoxy-D-xylulose reductoisomerase | 1-deoxy-D-xylulose 5-phosphate + H+ + NADPH => 2-C-methyl-D-erythritol 4-phosphate + NADP+ | cytosol | 1.1.1.267 | k141_26_42 | -
2-C-methyl-D-erythritol 4-phosphate cytidylyltransferase | 2-C-methyl-D-erythritol 4-phosphate + CTP + H+ => 4-(cytidine 5'-diphospho)-2-C-methyl-D-erythritol + Diphosphate | cytosol | 2.7.7.60 | k141_22_37 | -
4-(cytidine 5'-diphospho)-2-C-methyl-D-erythritol kinase | 4-(cytidine 5'-diphospho)-2-C-methyl-D-erythritol + ATP => 2-phospho-4-(cytidine 5'-diphospho)-2-C-methyl-D-erythritol + ADP + H+ | cytosol | 2.7.1.148 | k141_0_55 | -
2-C-methyl-D-erythritol 2,4-cyclodiphosphate synthase | 2-phospho-4-(cytidine 5'-diphospho)-2-C-methyl-D-erythritol => 2-C-methyl-D-erythritol 2,4-cyclodiphosphate + CMP | cytosol | 4.6.1.12 | k141_7_42 | -
2C-methyl-D-erythritol 2,4 cyclodiphosphate dehydratase | 2-C-methyl-D-erythritol 2,4-cyclodiphosphate + NADH => 1-hydroxy-2-methyl-2-(E)-butenyl 4-diphosphate + H2O + NAD+ | cytosol | - | k141_14_33 | -
1-hydroxy-2-methyl-2-(E)-butenyl 4-diphosphate reductase (dmpp) | 1-hydroxy-2-methyl-2-(E)-butenyl 4-diphosphate + H+ + NADH => Dimethylallyl diphosphate + H2O + NAD+ | cytosol | 1.17.1.2 | k141_23_77 or k141_43_66 | -
Dimethylallyltranstransferase | Dimethylallyl diphosphate + Isopentenyl diphosphate => Geranyl diphosphate + Diphosphate | cytosol | 2.5.1.1 | k141_23_127 or k141_7_21 | -
Geranyltranstransferase | Geranyl diphosphate + Isopentenyl diphosphate => Farnesyl diphosphate + Diphosphate | cytosol | 2.5.1.10 | k141_0_53 or k141_23_127 or k141_7_21 | -
Octaprenyl pyrophosphate synthase | Farnesyl diphosphate + 5 Isopentenyl diphosphate => All-trans-Octaprenyl diphosphate + 5 Diphosphate | cytosol | 2.5.1.90 | k141_23_127 | -
Undecaprenyl diphosphate synthase | Farnesyl diphosphate + 8 Isopentenyl diphosphate + H+ => 8 Diphosphate + Undecaprenyl diphosphate | cytosol | 2.5.1.31 | k141_0_53 or (k141_0_53 and k141_23_127) | -
1-hydroxy-2-methyl-2-(E)-butenyl 4-diphosphate reductase (ipdp) | 1-hydroxy-2-methyl-2-(E)-butenyl 4-diphosphate + H+ + NADH => H2O + Isopentenyl diphosphate + NAD+ | cytosol | 1.17.1.2 | k141_23_77 or k141_43_66 | -
Pyridoxine 5'-phosphate synthase | 1-deoxy-D-xylulose 5-phosphate + NAD+ + O-Phospho-4-hydroxy-L-threonine => CO2 + 2 H2O + H+ + NADH + Pyridoxine 5'-phosphate + Phosphate | cytosol | - | k141_0_67 or k141_23_247 or (k141_0_67 and k141_23_247) | -
Pyridoxine 5'-phosphate oxidase | O2 + Pyridoxine 5'-phosphate => Hydrogen peroxide + Pyridoxal 5'-phosphate | cytosol | 1.4.3.5 | k141_7_23 | -
D-alanine transaminase | D-Alanine + Pyridoxal 5'-phosphate => Pyridoxamine 5'-phosphate + Pyruvate | cytosol | - | k141_23_93 | -
Pyridoxamine 5'-phosphate oxidase | H2O + O2 + Pyridoxamine 5'-phosphate => Hydrogen peroxide + Ammonium + Pyridoxal 5'-phosphate | cytosol | 1.4.3.5 | k141_7_23 | -
Alanine transaminase | L-Alanine + Pyridoxal 5'-phosphate => Pyridoxamine 5'-phosphate + Pyruvate | cytosol | - | k141_23_93 | -
Pyridoxal 5-phosphate phosphatase | H2O + Pyridoxal 5'-phosphate => Phosphate + Pyridoxal | cytosol | 3.1.3.74 | k141_23_176 | -
Pyridoxine 5-phosphate phosphatase | H2O + Pyridoxine 5'-phosphate => Phosphate + Pyridoxine | cytosol | 3.1.3.74 | k141_23_176 | -
Thiazole phosphate synthesis | ATP + L-Cysteine + 1-deoxy-D-xylulose 5-phosphate + L-Tyrosine => 4-Hydroxy-benzyl alcohol + 4-Methyl-5-(2-phosphoethyl)-thiazole + L-Alanine + AMP + CO2 + H2O + H+ + Diphosphate | cytosol | - | k141_11_80 or k141_19_70 or k141_6_144 or k141_6_9 or (k141_19_70 and k141_6_144) or (k141_19_70 and k141_43_15 and k141_6_144) | -
Thiamine-phosphate diphosphorylase | 2-Methyl-4-amino-5-hydroxymethylpyrimidine diphosphate + 4-Methyl-5-(2-phosphoethyl)-thiazole + H+ => Diphosphate + Thiamin monophosphate | cytosol | 2.5.1.3 | k141_12_144 or k141_12_145 | -
Thiamine-phosphate kinase | ATP + Thiamin monophosphate => ADP + Thiamine diphosphate | cytosol | 2.7.4.16 | k141_12_266 or k141_6_9 | -
Thiamin pyrophosphatase | H2O + Thiamine diphosphate => H+ + Phosphate + Thiamin monophosphate | cytosol | 3.6.1.-, 3.6.1.15 | k141_17_22 | -
8-amino-7-oxononanoate synthase | L-Alanine + H+ + Pimeloyl-CoA <=> 8-Amino-7-oxononanoate + CO2 + CoA | cytosol | 2.3.1.47 | k141_14_28 or k141_22_81 | -
Adenosylmethionine-8-amino-7-oxononanoate transaminase | 8-Amino-7-oxononanoate + S-Adenosyl-L-methionine <=> S-Adenosyl-4-methylthio-2-oxobutanoate + 7,8-Diaminononanoate | cytosol | 2.6.1.62 | k141_19_100 | -
Dethiobiotin synthase | ATP + CO2 + 7,8-Diaminononanoate => ADP + Dethiobiotin + 3 H+ + Phosphate | cytosol | 6.3.3.3 | k141_19_196 | -
Biotin synthase (ala-L producing) | L-Cysteine + Dethiobiotin <=> L-Alanine + Biotin + 2 H+ | cytosol | - | k141_19_101 | -
Biotin synthase | Dethiobiotin + 2 Sulfur <=> Biotin + Hydrogen sulfide | cytosol | 2.8.1.6 | k141_19_101 | -
Biotin synthase | S-Adenosyl-L-methionine + Dethiobiotin + Sulfur => Biotin + 5'-Deoxyadenosine + H+ + L-Methionine | cytosol | 2.8.1.6 | k141_19_101 | -
5'-deoxyadenosine nuclosidase | 5'-Deoxyadenosine + H2O => 5'-deoxyribose + Adenine | cytosol | - | - | -
DTBTST | 2 S-Adenosyl-L-methionine + Dethiobiotin + Sulfur => Biotin + 2 5'-Deoxyadenosine + 2 L-Methionine | cytosol | - | k141_19_101 | -
2-succinyl-5-enolpyruvyl-6-hydroxy-3-cyclohexene-1-carboxylate synthase | 2-Oxoglutarate + H+ + Isochorismate => 2-succinyl-5-enolpyruvyl-6-hydroxy-3-cyclohexene-1-carboxylate + CO2 | cytosol | 2.2.1.9 | k141_12_45 | -
2-succinyl-6-hydroxy-2,4-cyclohexadiene 1-carboxylate synthase | 2-succinyl-5-enolpyruvyl-6-hydroxy-3-cyclohexene-1-carboxylate => 2-Succinyl-6-hydroxy-2,4-cyclohexadiene-1-carboxylate + Pyruvate | cytosol | 4.2.99.20 | k141_12_45 | -
4-amino-4-deoxychorismate synthase | Chorismate + L-Glutamine => 4-amino-4-deoxychorismate + L-Glutamate | cytosol | 2.6.1.85 | k141_12_203 or k141_23_195 or (k141_12_203 and k141_23_195) or (k141_23_194 and k141_23_195) | -
4-aminobenzoate synthase | 4-amino-4-deoxychorismate => 4-Aminobenzoate + H+ + Pyruvate | cytosol | 4.1.3.38 | k141_12_203 or k141_6_151 | -
Dihydropteroate synthase | 4-Aminobenzoate + 6-hydroxymethyl-dihydropterin pyrophosphate => Dihydropteroate + Diphosphate | cytosol | 2.5.1.15 | k141_14_35 | -
Dihydrofolate synthase | ATP + Dihydropteroate + L-Glutamate => ADP + 7,8-Dihydrofolate + H+ + Phosphate | cytosol | 6.3.2.12, 6.3.2.17 | k141_17_62 | -
Dihydrofolate reductase | 7,8-Dihydrofolate + H+ + NADPH <=> NADP+ + 5,6,7,8-Tetrahydrofolate | cytosol | 1.5.1.3 | k141_12_128 or k141_12_129 or k141_14_32 or k141_14_35 | -
Glutamyl-tRNA synthetase | ATP + L-Glutamate + TRNA (Glu) => AMP + L-Glutamyl-tRNA(Glu) + Diphosphate | cytosol | 6.1.1.17, 6.1.1.24 | k141_12_262 or k141_19_174 | -
Glutamyl-tRNA reductase | L-Glutamyl-tRNA(Glu) + H+ + NADPH => L-Glutamate 1-semialdehyde + NADP+ + TRNA (Glu) | cytosol | 1.2.1.70 | k141_22_94 | -
Glutamate-1-semialdehyde aminotransferase | L-Glutamate 1-semialdehyde <=> 5-Amino-4-oxopentanoate | cytosol | 5.4.3.8 | k141_19_178 | -
Porphobilinogen synthase | 2 5-Amino-4-oxopentanoate => 2 H2O + H+ + Porphobilinogen | cytosol | 4.2.1.24 | k141_26_48 | -
Hydroxymethylbilane synthase | H2O + 4 Porphobilinogen => Hydroxymethylbilane + 4 Ammonium | cytosol | 2.5.1.61, 4.3.1.8 | k141_22_93 | -
Uroporphyrinogen-III synthase | Hydroxymethylbilane => H2O + Uroporphyrinogen III | cytosol | 4.2.1.75 | k141_17_87 | -
Uroporphyrinogen methyltransferase | 2 S-Adenosyl-L-methionine + Uroporphyrinogen III => 2 S-Adenosyl-L-homocysteine + Dihydrosirohydrochlorin + H+ | cytosol | 2.1.1.107 | k141_17_87 | -
Sirohydrochlorin dehydrogenase (NAD) | Dihydrosirohydrochlorin + NAD+ => H+ + NADH + Sirohydrochlorin | cytosol | 1.3.1.76 | k141_17_87 | -
Sirohydrochlorin ferrochelatase | Fe2+ + Sirohydrochlorin => 3 H+ + Siroheme | cytosol | 4.99.1.4 | k141_17_87 | -
Uroporphyrinogen decarboxylase (uroporphyrinogen III) | 4 H+ + Uroporphyrinogen III => 4 CO2 + Coproporphyrinogen III | cytosol | 4.1.1.37 | - | -
Coproporphyrinogen oxidase (O2 required) | Coproporphyrinogen III + 2 H+ + O2 => 2 CO2 + 2 H2O + Protoporphyrinogen IX | cytosol | 1.3.3.3 | k141_12_37 | -
Protoporphyrinogen oxidase (aerobic) | 1.5 O2 + Protoporphyrinogen IX => 3 H2O + Protoporphyrin | cytosol | 1.3.3.4 | k141_22_7 | -
Ferrochelatase | Fe2+ + Protoporphyrin => 2 H+ + Protoheme | cytosol | 4.99.1.1 | - | -
Oxygen Independent coproporphyrinogen-III oxidase | 2 S-Adenosyl-L-methionine + Coproporphyrinogen III => 2 CO2 + 2 5'-Deoxyadenosine + 2 L-Methionine + Protoporphyrinogen IX | cytosol | 1.3.98.3, 1.3.99.22 | k141_12_37 | -
Adenosyl cobinamide kinase | Adenosyl cobinamide + ATP => Adenosyl cobinamide phosphate + ADP + H+ | cytosol | 2.7.1.156 | k141_23_47 | -
S-adenosylmethione:2-demethylmenaquinone methyltransferase | 2-Demethylmenaquinone 8 + S-Adenosyl-L-methionine => S-Adenosyl-L-homocysteine + H+ + Menaquinone 8 | cytosol | - | k141_22_12 | -
L-aspartate oxidase | L-Aspartate + Menaquinone 8 => H+ + Iminoaspartate + Menaquinol 8 | cytosol | - | k141_11_41 | -
Quinolinate synthase | Dihydroxyacetone phosphate + Iminoaspartate => 2 H2O + Phosphate + Quinolinate | cytosol | 2.5.1.72 | k141_46_2 | -
Nicotinate-nucleotide diphosphorylase (carboxylating) | 2 H+ + 5-Phospho-alpha-D-ribose 1-diphosphate + Quinolinate => CO2 + Nicotinate D-ribonucleotide + Diphosphate | cytosol | 2.4.2.19 | k141_7_22 | -
4-amino-2-methyl-5-phosphomethylpyrimidine synthetase | 5-amino-1-(5-phospho-D-ribosyl)imidazole + H2O + NAD+ => 4-Amino-2-methyl-5-phosphomethylpyrimidine + 2 Formate + 3 H+ + NADH | cytosol | - | k141_12_307 | -
Phosphomethylpyrimidine kinase | 4-Amino-2-methyl-5-phosphomethylpyrimidine + ATP => 2-Methyl-4-amino-5-hydroxymethylpyrimidine diphosphate + ADP | cytosol | 2.7.4.7 | k141_12_145 or k141_43_44 | -
2-Methyl-4-amino-5-hydroxymethylpyrimidine diphosphatase | 2-Methyl-4-amino-5-hydroxymethylpyrimidine diphosphate + H2O => 4-Amino-2-methyl-5-phosphomethylpyrimidine + H+ + Phosphate | cytosol | - | k141_23_176 | -
Aspartate 1-decarboxylase | L-Aspartate + H+ => Beta-Alanine + CO2 | cytosol | 4.1.1.11, 4.1.1.15 | k141_19_222 or k141_6_176 | -
Pantothenate synthase | Beta-Alanine + ATP + (R)-Pantoate => AMP + H+ + (R)-Pantothenate + Diphosphate | cytosol | 6.3.2.1 | k141_19_191 | -
Pantothenate kinase | ATP + (R)-Pantothenate => D-4'-Phosphopantothenate + ADP + H+ | cytosol | 2.7.1.33 | k141_17_6 | -
Phosphopantothenate-cysteine ligase | D-4'-Phosphopantothenate + CTP + L-Cysteine => N-((R)-4-Phosphopantothenoyl)-L-cysteine + CMP + H+ + Diphosphate | cytosol | 6.3.2.5 | k141_19_122 or k141_19_132 | -
Phosphopantothenoylcysteine decarboxylase | N-((R)-4-Phosphopantothenoyl)-L-cysteine + H+ => CO2 + Pantetheine 4'-phosphate | cytosol | 4.1.1.36 | k141_19_122 or k141_19_132 | -
Pantetheine-phosphate adenylyltransferase | ATP + H+ + Pantetheine 4'-phosphate => Dephospho-CoA + Diphosphate | cytosol | 2.7.7.3 | k141_26_33 or k141_26_41 | -
Dephospho-CoA kinase | ATP + Dephospho-CoA => ADP + CoA + H+ | cytosol | 2.7.1.24 | - | -
L-aspartate oxidase | L-Aspartate + Ubiquinone-8 => H+ + Iminoaspartate + Ubiquinol-8 | cytosol | - | k141_11_41 | -
L-aspartate oxidase | L-Aspartate + Fumarate => H+ + Iminoaspartate + Succinate | cytosol | 1.5.99 | k141_11_41 | -
L-aspartate oxidase | L-Aspartate + O2 => Hydrogen peroxide + H+ + Iminoaspartate | cytosol | 1.4.3.16 | k141_11_41 | -
6-carboxyhexanoate-CoA ligase | ATP + CoA + Pimelate => AMP + Pimeloyl-CoA + Diphosphate | cytosol | 6.2.1.14 | - | -
3,4-Dihydroxy-2-butanone-4-phosphate synthase | D-Ribulose 5-phosphate => 3,4-dihydroxy-2-butanone 4-phosphate + Formate | cytosol | 4.1.99.12 | k141_19_173 | -
Riboflavin synthase | 4-(1-D-Ribitylamino)-5-aminouracil + 3,4-dihydroxy-2-butanone 4-phosphate => 6,7-Dimethyl-8-(1-D-ribityl)lumazine + 2 H2O + Phosphate | cytosol | 2.5.1.78, 2.5.1.9 | k141_19_172 or k141_23_106 or (k141_19_172 and k141_23_106) | -
Riboflavin synthase | 2 6,7-Dimethyl-8-(1-D-ribityl)lumazine => 4-(1-D-Ribitylamino)-5-aminouracil + Riboflavin C17H20N4O6 | cytosol | 2.5.1.9 | k141_19_172 or k141_23_106 or (k141_19_172 and k141_23_106) | -
Flavin reductase | H+ + NADPH + Riboflavin C17H20N4O6 => NADP+ + Reduced riboflavin | cytosol | 1.5.1.30, 1.5.1.41 | k141_23_286 or (k141_14_82 and k141_6_37) | -
Riboflavin kinase | ATP + Riboflavin C17H20N4O6 => ADP + FMN C17H19N4O9P + H+ | cytosol | 2.7.1.26 | k141_6_177 | -
FMN adenylyltransferase | ATP + FMN C17H19N4O9P + H+ => FAD + Diphosphate | cytosol | 2.7.7.2 | k141_19_165 or k141_6_177 | -
FMN reductase | FMN C17H19N4O9P + H+ + NADH => Reduced FMN + NAD+ | cytosol | 1.5.1.-, 1.5.1.36, 1.5.1.39, 1.5.1.41, 1.5.1.42 | k141_12_202 | -
FMN reductase | FMN C17H19N4O9P + H+ + NADPH => Reduced FMN + NADP+ | cytosol | 1.5.1.-, 1.5.1.38, 1.5.1.39 | k141_23_286 or (k141_14_82 and k141_6_37) | -
Erythrose 4-phosphate dehydrogenase | D-Erythrose 4-phosphate + H2O + NAD+ <=> 4-Phospho-D-erythronate + 2 H+ + NADH | cytosol | 1.2.1.72 | k141_14_4 | -
Erythronate 4-phosphate (4per) dehydrogenase | 4-Phospho-D-erythronate + NAD+ <=> H+ + NADH + 2-Oxo-3-hydroxy-4-phosphobutanoate | cytosol | 1.1.1.290 | k141_6_133 | -
FAD reductase | FAD + H+ + NADPH => FADH2 + NADP+ | cytosol | 1.5.1.30, 1.5.1.45 | k141_14_82 and k141_6_37 | -
GDP diphosphokinase | ATP + GDP => AMP + H+ + Guanosine 3',5'-bis(diphosphate) | cytosol | 2.7.6.5 | - | -
Guanosine-3',5'-bis(diphosphate) 3'-diphosphatase | H2O + Guanosine 3',5'-bis(diphosphate) => GDP + Diphosphate | cytosol | 3.1.7.2 | k141_19_19 | -
Guanosine 3'-diphosphate 5'-triphosphate 3'-diphosphatase | Guanosine 3'-diphosphate 5'-triphosphate + H2O => GTP + Diphosphate | cytosol | 3.1.7.2 | k141_19_19 | -
Glutathione oxidoreductase | Oxidized glutathione + H+ + NADPH <=> 2 Reduced glutathione + NADP+ | cytosol | 1.8.1.7 | - | -
Glutathione hydralase (periplasmic) | Reduced glutathione + H2O => Cys Gly + L-Glutamate | periplasm | 3.4.19.13 | - | -
GTP cyclohydrolase I | GTP + H2O => 2-Amino-4-hydroxy-6-(erythro-1,2,3-trihydroxypropyl)dihydropteridine triphosphate + Formate + H+ | cytosol | 3.5.4.16 | k141_22_96 | -
Dihydroneopterin triphosphate pyrophosphatase | 2-Amino-4-hydroxy-6-(erythro-1,2,3-trihydroxypropyl)dihydropteridine triphosphate + H2O => Dihydroneopterin monophosphate + H+ + Diphosphate | cytosol | 3.6.1.67 | k141_12_139 or k141_17_106 or k141_22_103 or k141_23_14 or k141_43_39 | -
Dihydroneopterin monophosphate dephosphorylase | Dihydroneopterin monophosphate + H2O => Dihydroneopterin + Phosphate | cytosol | 3.6.1.- | k141_12_139 or k141_17_106 or k141_23_14 or k141_43_39 | -
Dihydroneopterin aldolase reversible | Dihydroneopterin <=> 6-hydroxymethyl dihydropterin + Glycolaldehyde | cytosol | 4.1.2.25 | - | -
6-hydroxymethyl-dihydropterin pyrophosphokinase | 6-hydroxymethyl dihydropterin + ATP => 6-hydroxymethyl-dihydropterin pyrophosphate + AMP + H+ | cytosol | 2.7.6.3 | - | -
GTP cyclohydrolase II (25drapp) | GTP + 3 H2O => 2,5-Diamino-6-(ribosylamino)-4-(3H)-pyrimidinone 5'-phosphate + Formate + 2 H+ + Diphosphate | cytosol | 3.5.4.25 | k141_19_173 | -
Diaminohydroxyphosphoribosylaminopryrimidine deaminase (25drapp) | 2,5-Diamino-6-(ribosylamino)-4-(3H)-pyrimidinone 5'-phosphate + H2O + H+ => 5-Amino-6-(5'-phosphoribosylamino)uracil + Ammonium | cytosol | 3.5.4.26 | k141_6_243 | -
5-amino-6-(5-phosphoribosylamino)uracil reductase | 5-Amino-6-(5'-phosphoribosylamino)uracil + H+ + NADPH => 5-Amino-6-(5'-phosphoribitylamino)uracil + NADP+ | cytosol | 1.1.1.193 | k141_11_56 or k141_6_243 | -
Pyrimidine phosphatase | 5-Amino-6-(5'-phosphoribitylamino)uracil + H2O => 4-(1-D-Ribitylamino)-5-aminouracil + Phosphate | cytosol | 3.1.3.-, 3.1.3.104 | k141_23_106 or k141_23_176 | -
Hydroxyethylthiazole kinase | 4-Methyl-5-(2-hydroxyethyl)-thiazole + ATP => 4-Methyl-5-(2-phosphoethyl)-thiazole + ADP + H+ | cytosol | 2.7.1.50 | k141_11_80 or k141_12_144 or k141_12_145 | -
Hydroxymethylpyrimidine kinase (ATP) | 4-Amino-5-hydroxymethyl-2-methylpyrimidine + ATP => 4-Amino-2-methyl-5-phosphomethylpyrimidine + ADP + H+ | cytosol | 2.7.1.49 | k141_12_145 or k141_43_44 | -
Isochorismate synthase | Chorismate <=> Isochorismate | cytosol | 5.4.4.2 | k141_12_279 or k141_12_45 | -
Isochorismatase | H2O + Isochorismate => 2,3-Dihydro-2,3-dihydroxybenzoate + Pyruvate | cytosol | 3.3.2.1 | - | -
2,3-dihydro-2,3-dihydroxybenzoate dehydrogenase | 2,3-Dihydro-2,3-dihydroxybenzoate + NAD+ <=> 2,3-Dihydroxybenzoate + H+ + NADH | cytosol | 1.3.1.28 | k141_5_57 | -
L threonine kinase | ATP + L-Threonine => ADP + H+ + L-Threonine O-3-phosphate | cytosol | 2.7.1.177 | k141_22_84 or k141_6_6 | -
L threonine phosphate decarboxylase | H+ + L-Threonine O-3-phosphate => D-1-Aminopropan-2-ol O-phosphate + CO2 | cytosol | 4.1.1.81 | k141_23_42 or k141_26_31 | -
3-methyl-2-oxobutanoate hydroxymethyltransferase | 3-Methyl-2-oxobutanoate + H2O + 5,10-Methylenetetrahydrofolate => 2-Dehydropantoate + 5,6,7,8-Tetrahydrofolate | cytosol | 2.1.2.11 | k141_43_74 | -
2-dehydropantoate 2-reductase | 2-Dehydropantoate + H+ + NADPH => NADP+ + (R)-Pantoate | cytosol | 1.1.1.169 | k141_0_36 or k141_12_291 | -
NAD diphosphatase | H2O + NAD+ => AMP + 2 H+ + NMN | cytosol | 3.6.1.22, 3.6.1.9 | k141_22_80 or k141_45_42 | -
Nicotinamide-nucleotide adenylyltransferase | ATP + H+ + NMN => NAD+ + Diphosphate | cytosol | 2.7.7.1, 2.7.7.18 | k141_19_203 | -
Nicotinamide-nucleotide amidase | H2O + NMN => Ammonium + Nicotinate D-ribonucleotide | cytosol | 3.5.1.42 | k141_19_165 | -
NAD kinase | ATP + NAD+ => ADP + H+ + NADP+ | cytosol | 2.7.1.23 | k141_17_56 | -
NAD nucleosidase | H2O + NAD+ => ADPribose + H+ + Nicotinamide | cytosol | 3.2.2.5, 3.2.2.6, 3.5.1.- | - | -
NAD synthase (nh3) | ATP + Deamino-NAD+ + Ammonium => AMP + H+ + NAD+ + Diphosphate | cytosol | 6.3.1.5, 6.3.5.1 | k141_12_26 or k141_6_30 | -
Thiamine kinase | ATP + Thiamin => ADP + H+ + Thiamin monophosphate | cytosol | 2.7.1.89 | k141_12_266 | -
Tyrosine lyase | S-Adenosyl-L-methionine + NADPH + L-Tyrosine => P-Cresol + 5'-Deoxyadenosine + Dehydroglycine + H+ + L-Methionine + NADP+ | cytosol | 4.1.99.19 | k141_6_144 | -